Lactobacillus delbrueckii subsp. bulgaricus ATCC 11842 (Tjmoutinho/Lactobacillus): Cysteine and methionine metabolism
Organism: Lactobacillus delbrueckii subsp. bulgaricus ATCC 11842 = JCM 1002
14 reactions and 15 genes.
The model file names no subsystems; reactions are grouped by the subsystem or pathway that their identifiers have in BiGG, VMH, KEGG or MetaCyc, so a group may be only a fragment of its pathway.

- Acetyl-CoA + L-Serine → CoA + O-Acetyl-L-serine in the cytosol. acetyl-CoA:L-serine O-acetyltransferase (EC 2.3.1.30), encoded by 390333_._7_._peg_._1186 or 390333_._7_._peg_._1187.
- H2S + O-Acetyl-L-serine → Acetate + L-Cysteine in the cytosol. O3-acetyl-L-serine:hydrogen-sulfide 2-amino-2-carboxyethyltransferase (EC 2.5.1.47, 2.5.1.65), encoded by 390333_._7_._peg_._1310.
- L-Cysteine + O-Acetyl-L-homoserine ⇌ Acetate + H+ + Cystathionine in the cytosol. O-Acetyl-L-homoserine succinate-lyase (adding cysteine) (EC 2.5.1.48), encoded by 390333_._7_._peg_._1286.
- H2O + L-Cysteine → NH3 + Pyruvate + H+ + H2S in the cytosol. L-Cysteine hydrogen-sulfide-lyase (deaminating; pyruvate-forming) (EC 4.1.99.1, 4.4.1.1, 4.4.1.28), encoded by 390333_._7_._peg_._1185.
- H2S + O-Succinyl-L-homoserine → Succinate + Homocysteine in the cytosol. O4-succinyl-L-homoserine:hydrogen sulfide S-(3-amino-3-carboxypropyl)transferase (EC 2.5.1.-, 2.5.1.48), encoded by 390333_._7_._peg_._338 or 390333_._7_._peg_._339.
- S-Adenosyl-L-methionine + Homocysteine → S-Adenosyl-homocysteine + L-Methionine + H+ in the cytosol. S-Adenosyl-L-methionine:L-homocysteine S-methyltransferase (EC 2.1.1.10), encoded by 390333_._7_._peg_._278.
- H2O + S-Adenosyl-homocysteine ⇌ Adenine + S-Ribosylhomocysteine in the cytosol. S-Adenosyl-L-homocysteine homocysteinylribohydrolase (EC 3.2.2.9), encoded by 390333_._7_._peg_._699 and 390333_._7_._peg_._699.
- H2O + 5-Methylthioadenosine ⇌ Adenine + 5-Methylthio-D-ribose in the cytosol. Methylthioadenosine methylthioribohydrolase (EC 3.2.2.16, 3.2.2.9), encoded by 390333_._7_._peg_._699 and 390333_._7_._peg_._699.
- H2O + ATP + L-Methionine → Phosphate + PPi + S-Adenosyl-L-methionine + H+ in the cytosol. ATP:L-methionine S-adenosyltransferase (EC 2.5.1.6), encoded by 390333_._7_._peg_._1418.
- H2S + O-Acetyl-L-homoserine → Acetate + Homocysteine in the cytosol. O-acetyl-L-homoserine:hydrogen sulfide S-(3-amino-3-carboxypropyl)transferase (EC 2.5.1.49, 4.2.99.10), encoded by 390333_._7_._peg_._338 or 390333_._7_._peg_._339.
- H2S2O3 + O-Acetyl-L-homoserine + trdrd → Acetate + H+ + Sulfite + Homocysteine + trdox in the cytosol. O-acetyl-L-homoserine acetate-lyase (L-homocysteine forming), encoded by 390333_._7_._peg_._338 or 390333_._7_._peg_._339.
- NAD + 3-Mercaptolactate ⇌ NADH + H+ + Mercaptopyruvate in the cytosol. 3-Mercaptolactate:NAD+ oxidoreductase (EC 1.1.1.27), encoded by 390333_._7_._peg_._103 or 390333_._7_._peg_._80.
- Succinyl-CoA + L-Homoserine → CoA + O-Succinyl-L-homoserine in the cytosol. Succinyl-CoA:L-homoserine O-succinyltransferase (EC 2.3.1.46), encoded by 390333_._7_._peg_._1051 or 390333_._7_._peg_._1309 or 390333_._7_._peg_._92.
- H2O + O-Succinyl-L-homoserine → NH3 + Succinate + H+ + 2-Oxobutyrate in the cytosol. O-Succinyl-L-homoserine succinate-lyase (deaminating; 2-oxobutanoate-forming) (EC 2.5.1.48, 4.3.1.-), encoded by 390333_._7_._peg_._1286.

Genes: 390333_._7_._peg_._1186, 390333_._7_._peg_._1187, 390333_._7_._peg_._699, 390333_._7_._peg_._278, 390333_._7_._peg_._1310, 390333_._7_._peg_._338, 390333_._7_._peg_._339, 390333_._7_._peg_._1185, 390333_._7_._peg_._1418, 390333_._7_._peg_._1286, 390333_._7_._peg_._103, 390333_._7_._peg_._80, 390333_._7_._peg_._1051, 390333_._7_._peg_._1309, 390333_._7_._peg_._92